Alanine, aspartate and glutamate metabolism in Gemmiger formicilis
Subsystem of 745368.0 (lanl/friendlyNets), a genome-scale metabolic model of Gemmiger formicilis. It holds 14 reactions and 26 genes.
The model file names no subsystems; reactions are grouped by the subsystem or pathway that their identifiers have in BiGG, VMH, KEGG or MetaCyc, so a group may be only a fragment of its pathway.

reaction | equation | compartment | EC | gene rule | PMID
rxn00113_c0: Carbon-dioxide:ammonia ligase (ADP-forming,carbamate-phosphorylating) | H2O + 2 ATP + CO2 + NH3 → Carbamoylphosphate + 2 ADP + Phosphate + 3 H+ | cytosol | 6.3.4.16, 6.3.4.16- | WP_270459979.1 | -
rxn00262_c0: L-Aspartic acid:oxygen oxidoreductase (deaminating) | O2 + H2O + L-Aspartate → NH3 + H2O2 + Oxaloacetate | cytosol | 1.4.3.16, 1.4.3.2 | WP_270461851.1 | -
rxn00260_c0: L-Aspartate:2-oxoglutarate aminotransferase | 2-Oxoglutarate + L-Aspartate ⇌ L-Glutamate + Oxaloacetate | cytosol | 2.6.1.1 | WP_270460489.1 or WP_270461389.1 or WP_270461872.1 or WP_270459971.1 or WP_270461872.1 | -
rxn00555_c0: L-glutamine:D-fructose-6-phosphate isomerase (deaminating) | L-Glutamine + D-fructose-6-phosphate ⇌ L-Glutamate + D-Glucosamine phosphate | cytosol | 2.6.1.16 | WP_270459212.1 | -
rxn00187_c0: L-Glutamate:ammonia ligase (ADP-forming) | ATP + NH3 + L-Glutamate → ADP + Phosphate + L-Glutamine + H+ | cytosol | 6.3.1.2 | WP_270462134.1 or ACDE48_RS05945 [WP_270444426.1] | -
rxn00416_c0: L-aspartate:L-glutamine amido-ligase (AMP-forming) | L-Glutamine + H2O + ATP + L-Aspartate → L-Asparagine + PPi + AMP + L-Glutamate + 2 H+ | cytosol | 6.3.5.4 | WP_270444296.1 or WP_270460510.1 or WP_270460181.1 or WP_270458990.1 or WP_270460504.1 | -
rxn00184_c0: L-Glutamate:NADP+ oxidoreductase (deaminating) | H2O + NADP + L-Glutamate ⇌ NADPH + NH3 + 2-Oxoglutarate + H+ | cytosol | 1.4.1.3, 1.4.1.4 | WP_270461573.1 or ACDE48_RS10880 [WP_078785362.1] or ACDE48_RS10935 [WP_270461514.1] or WP_270461504.1 | -
rxn00085_c0: L-Glutamate:NADP+ oxidoreductase (transaminating) | NADP + 2 L-Glutamate ⇌ NADPH + 2-Oxoglutarate + L-Glutamine + H+ | cytosol | 1.4.1.13 | ACDE48_RS10880 [WP_078785362.1] and (ACDE48_RS10935 [WP_270461514.1] or WP_270461504.1) | -
rxn00189_c0: L-Glutamine amidohydrolase | H2O + L-Glutamine → NH3 + L-Glutamate | cytosol | 3.5.1.2, 3.5.1.38, 6.3.5.4 | WP_270460263.1 or WP_147609542.1 or WP_270459351.1 | -
rxn00342_c0: L-Asparagine amidohydrolase | H2O + L-Asparagine → NH3 + L-Aspartate | cytosol | 3.5.1.1, 3.5.1.38 | WP_270460425.1 | -
rxn00340_c0: L-Aspartate:ammonia ligase (AMP-forming) | ATP + NH3 + L-Aspartate → PPi + AMP + 2 H+ + L-Asparagine | cytosol | 6.3.1.1, 6.3.5.4 | WP_270459216.1 | -
rxn00348_c0: aspartate racemase | L-Aspartate ⇌ D-Aspartate | cytosol | 5.1.1.13 | WP_270444502.1 | -
rxn01434_c0: L-Citrulline:L-aspartate ligase (AMP-forming) | Citrulline + ATP + L-Aspartate → PPi + AMP + 2 H+ + L-Argininosuccinate | cytosol | 6.3.4.5 | WP_270461856.1 | -
rxn00802_c0: 2-(Nomega-L-arginino)succinate arginine-lyase (fumarate-forming) | L-Argininosuccinate ⇌ L-Arginine + Fumarate | cytosol | 4.3.2.1 | WP_270461855.1 | -

Genes: WP_270461851.1, WP_270444296.1, WP_270460510.1, WP_270460181.1, WP_270458990.1, WP_270460504.1, WP_270461855.1, WP_270459216.1, WP_270459212.1, WP_270444502.1, WP_270462134.1, ACDE48_RS05945, WP_270459979.1, WP_270460263.1, WP_147609542.1, WP_270459351.1, WP_270461573.1, ACDE48_RS10880, ACDE48_RS10935, WP_270461504.1, WP_270460489.1, WP_270461389.1, WP_270461872.1, WP_270459971.1, WP_270461856.1, WP_270460425.1